One subsystem of B_producta (DriesClose/Validation-PaRMMoSaHN), a genome-scale metabolic model of an organism or community that the file does not name: 3 reactions and 1 gene.

- H+ + NADH + Maleylacetate => NAD + 3-Oxoadipate in the cytosol. 3-oxoadipate:NAD+ oxidoreductase (EC 1.3.1.32), encoded by OCPOBL_13455. KEGG R02988; MetaNetX MNXR107871.
- H+ + NADPH + Maleylacetate => NADP + 3-Oxoadipate in the cytosol. 3-oxoadipate:NADP+ oxidoreductase (EC 1.3.1.32), encoded by OCPOBL_13455. KEGG R02989; MetaNetX MNXR107872.
- H+ + NADH + 5-Methylmaleylacetate => NAD + 2-Methyl-3-oxoadipate in the cytosol. maleylacetate reductase (EC 1.3.1.32), encoded by OCPOBL_13455.

Subsystem: gamma-resorcylate degradation II